beta-Alanine metabolism in Persephonella marina EX-H1
Subsystem of KBase model GCF_000021565.1, a genome-scale metabolic model of Persephonella marina EX-H1. It holds 3 reactions and 3 genes.
The model file names no subsystems; reactions are grouped by the subsystem or pathway that their identifiers have in BiGG, VMH, KEGG or MetaCyc, so a group may be only a fragment of its pathway.

- L-Aspartate + H+ → CO2 + beta-Alanine in the cytosol. L-aspartate 1-carboxy-lyase (beta-alanine-forming) (EC 4.1.1.11, 4.1.1.15), encoded by PERMA_RS07490. KEGG R00489.
- NADH + 2 H+ + beta-Alanine ⇌ H2O + NAD + 3-Aminopropanal in the cytosol. 3-aminopropanal:NAD+ oxidoreductase (EC 1.2.1.-, 1.2.1.19, 1.2.1.3), encoded by PERMA_RS07860. KEGG R00904.
- ATP + beta-Alanine + Pantoate → PPi + AMP + 2 H+ + PAN in the cytosol. (R)-Pantoate:beta-alanine ligase (AMP-forming) (EC 6.3.2.1), encoded by PERMA_RS05545. KEGG R02473.

Genes: PERMA_RS07490, PERMA_RS07860, PERMA_RS05545